KBase model GCF_000012725.1: Pentose phosphate pathway
Organism: Nitrobacter winogradskyi Nb-255
10 reactions and 10 genes.
The model file names no subsystems; reactions are grouped by the subsystem or pathway that their identifiers have in BiGG, VMH, KEGG or MetaCyc, so a group may be only a fragment of its pathway.

1. ATP:D-Gluconate 6-phosphotransferase, EC 2.7.1.12
   ATP + GLCN ⇌ ADP + H+ + 6-Phospho-D-gluconate  (cytosol)
   Genes: NWI_RS13740
   KEGG R01737

2. 6-Phospho-D-gluconate:NADP+ 2-oxidoreductase (decarboxylating), EC 1.1.1.351, 1.1.1.44
   NADP + 6-Phospho-D-gluconate → NADPH + CO2 + D-Ribulose5-phosphate  (cytosol)
   Genes: NWI_RS13725
   KEGG R01528

3. D-ribose-5-phosphate aldose-ketose-isomerase, EC 5.3.1.6
   ribose-5-phosphate ⇌ D-Ribulose5-phosphate  (cytosol)
   Genes: NWI_RS06310
   KEGG R01056

4. D-Ribulose-5-phosphate 3-epimerase, EC 5.1.3.1
   D-Ribulose5-phosphate ⇌ D-Xylulose5-phosphate  (cytosol)
   Genes: NWI_RS11565
   KEGG R01529

5. D-Xylulose 5-phosphate D-glyceraldehyde-3-phosphate-lyase (adding phosphate; acetyl-phosphate-forming), EC 4.1.2.22, 4.1.2.9
   Phosphate + D-Xylulose5-phosphate → H2O + Glyceraldehyde3-phosphate + Acetylphosphate  (cytosol)
   Genes: NWI_RS10165
   KEGG R01621

6. sedoheptulose-7-phosphate:D-glyceraldehyde-3-phosphate glyceronetransferase, EC 2.2.1.2
   Glyceraldehyde3-phosphate + Sedoheptulose7-phosphate ⇌ D-fructose-6-phosphate + D-Erythrose4-phosphate  (cytosol)
   Genes: NWI_RS13720
   KEGG R08575

7. Sedoheptulose-7-phosphate:D-glyceraldehyde-3-phosphate glycolaldehyde transferase, EC 2.2.1.1
   Glyceraldehyde3-phosphate + Sedoheptulose7-phosphate ⇌ ribose-5-phosphate + D-Xylulose5-phosphate  (cytosol)
   Genes: NWI_RS14205
   KEGG R01641

8. ATP:D-ribose-5-phosphate diphosphotransferase, EC 2.7.6.1
   ATP + ribose-5-phosphate ⇌ AMP + H+ + PRPP  (cytosol)
   Genes: NWI_RS13015
   KEGG R01049

9. beta-D-Glucose-6-phosphate:NADP+ 1-oxoreductase, EC 1.1.1.49
   NADP + beta-D-Glucose 6-phosphate ⇌ NADPH + H+ + 6-phospho-D-glucono-1-5-lactone  (cytosol)
   Genes: NWI_RS13730
   KEGG R02736

10. 6-Phospho-D-glucono-1,5-lactone lactonohydrolase, EC 3.1.1.31
   H2O + 6-phospho-D-glucono-1-5-lactone → H+ + 6-Phospho-D-gluconate  (cytosol)
   Genes: NWI_RS13735
   KEGG R02035